Sphingolipid metabolism in Arabidopsis thaliana
Subsystem of Model Exported from COBRA Toolbox (LucianaMartins26/DielModels), a genome-scale metabolic model of Arabidopsis thaliana. It holds 9 reactions and 78 genes.

1. serine C-palmitoyltransferase, putative, EC 2.3.1.50
   L-Serine_c + Palmitoyl-CoA → 3-Dehydrosphinganine + CO2_c + CoA_c  (unknownCompartment3)
   Genes: SPT1 or AT3G48790 or LCB2

2. Sphinganine:NADP+ 3-oxidoreductase, EC 1.1.1.102
   3-Dehydrosphinganine + H+_c + NADPH → NADP+ + Sphinganine  (unknownCompartment3)

3. putative ceramide kinase, EC 2.7.1.138
   ADP_c + Ceramide 1-phosphate → ATP_c + N-Acylsphingosine  (unknownCompartment3)

4. pyridoxal-dependent decarboxylase family protein, EC 4.1.2.27
   Sphinganine 1-phosphate → Ethanolamine phosphate + Hexadecanal  (unknownCompartment3)
   Genes: DPL1

5. pyridoxal-dependent decarboxylase family protein, EC 4.1.2.27
   Sphingosine 1-phosphate → Ethanolamine phosphate + Hexadecanal  (unknownCompartment3)
   Genes: DPL1

6. fatty acid desaturase family protein, EC 1.14.-.-
   Dihydroceramide + Oxygen_c + Reduced acceptor → Acceptor + 2 H2O_c + N-Acylsphingosine  (unknownCompartment3)
   Genes: CYP78A8 or CYP86A4 or CYP77B1 or CYP71A18 or CYP71B28 or CYP71B29 or CYP78A5 or CYP71A12 or CYP71A13 or LYC or CYP90D1 or CYP71B16 or CYP71B17 or CYP71B19 or CYP71B21 or CYP71B22 or CYP71B23 or CYP71B3 or CYP71B24 or CYP71B25 or CYP71B4 or CYP71B26 or CYP71B34 or CYP71B35 or CYP71B36 or PAD3 or BR6OX2 or CYP71B38 or BT2 or CYP76G1 or CYP71B5 or CYP71B30P or CYP71B31 or CYP94D2 or DES-1-LIKE or CYP71A19 or CYP71A20 or CYP705A2 or CYP705A3 or CYP82C4 or FAH1 or ROT3 or CYP81H1 or CYP81D5 or CYP81D4 or CYP81D3 or CYP81D2 or CYP81D8 or CYP81F3 or CYP81F4 or CYP91A2 or CYP84A4 or CYP77A9 or CYP77A4 or CPD or CYP78A7 or CYP86B1 or CYP71A15 or CYP71A14 or CYP71B11 or CYP71B12 or CYP71B13 or CYP71B14 or CYP81D1 or BR6OX1 or CYP71A16 or CYP96A4 or LUT2 or CYP81F2 or CYP71B10 or CYP86A1

7. glycosyl hydrolase family 35 protein, EC 3.2.1.23
   H2O_c + beta-D-Galactosyl-1,4-beta-D-glucosylceramide → Glucosylceramide + beta-D-Galactose  (unknownCompartment3)
   Genes: BGAL2 or AT3G54440

8. alpha-galactosidase, putative / melibiase, putative / alpha-D-galactoside galactohydrolase, putative, EC 3.2.1.22
   Digalactosylceramide + H2O_c → Galactose + Galactosylceramide  (unknownCompartment3)
   Genes: AT3G56310

9. alkaline phytoceramidase family / aPHC family, EC 3.5.1.23
   Dihydroceramide + H2O_c → Fatty acid + Sphinganine  (unknownCompartment3)